Cardiolipin Biosynthesis CL(18:1(9Z)/20:2(11Z,14Z)/20:5(5Z,8Z,11Z,14Z,17Z)/18:1(9Z)) (SMP0292726, PW298351)

Organism: Mus musculus
Category: Metabolite Pathway / Metabolic
Propagated by homology from PW216978

Summary:
Cardiolipin (CL) is an important component of the inner mitochondrial membrane where it constitutes about 20% of the total lipid composition. It is essential for the optimal function of numerous enzymes that are involved in mitochondrial energy metabolism (Wikipedia). Cardiolipin biosynthesis occurs mainly in the mitochondria, but there also exists an alternative synthesis route for CDP-diacylglycerol that takes place in the endoplasmic reticulum. This second route may supplement this pathway. All membrane-localized enzymes are coloured dark green in the image. First, dihydroxyacetone phosphate (or glycerone phosphate) from glycolysis is used by the cytosolic enzyme glycerol-3-phosphate dehydrogenase [NAD(+)] to synthesize sn-glycerol 3-phosphate. Second, the mitochondrial outer membrane enzyme glycerol-3-phosphate acyltransferase esterifies an acyl-group to the sn-1 position of sn-glycerol 3-phosphate to form 1-acyl-sn-glycerol 3-phosphate (lysophosphatidic acid or LPA). Third, the enzyme 1-acyl-sn-glycerol-3-phosphate acyltransferase converts LPA into phosphatidic acid (PA or 1,2-diacyl-sn-glycerol 3-phosphate) by esterifying an acyl-group to the sn-2 position of the glycerol backbone. PA is then transferred to the inner mitochondrial membrane to continue cardiolipin synthesis. Fourth, magnesium-dependent phosphatidate cytidylyltransferase catalyzes the conversion of PA into CDP-diacylglycerol. Fifth, CDP-diacylglycerol--glycerol-3-phosphate 3-phosphatidyltransferase synthesizes phosphatidylglycerophosphate (PGP). Sixth, phosphatidylglycerophosphatase and protein-tyrosine phosphatase dephosphorylates PGP to form phosphatidylglycerol (PG). Last, cardiolipin synthase catalyzes the synthesis of cardiolipin by transferring a phosphatidyl group from a second CDP-diacylglycerol to PG. It requires a divalent metal cation cofactor.

Reactions among these elements:
1. Dihydroxyacetone phosphate + NADH => Glycerol 3-phosphate + NAD; catalyst: Glycerol-3-phosphate dehydrogenase [NAD(+)], cytoplasmic (Gpd1)
2. Oleoyl-CoA + Glycerol 3-phosphate => Coenzyme A + LysoPA(18:1(9Z)/0:0); catalyst: Glycerol-3-phosphate acyltransferase (Gpam), glycerol-3-phosphate acyltransferase
3. LysoPA(18:1(9Z)/0:0) + Eicosadienoyl-CoA => Coenzyme A + PA(18:1(9Z)/20:2(11Z,14Z)); catalyst: 1-Acyl-sn-glycerol-3-phosphate acyltransferase epsilon

Proteins:
Glycerol-3-phosphate dehydrogenase [NAD(+)], cytoplasmic (Gpd1, P13707); Glycerol-3-phosphate dehydrogenase [NAD(+)], cytoplasmic (Gpd1, Q5DTS5); 1-Acyl-sn-glycerol-3-phosphate acyltransferase epsilon (Agpat5, Q9D1E8); 1-acyl-sn-glycerol-3-phosphate acyltransferase epsilon (Agpat5, Q8CGN6); Phosphatidate cytidylyltransferase 2 (Cds2, Q99L43); Phosphatidate cytidylyltransferase 2 (Cds2, Q6NSU1); CDP-diacylglycerol--glycerol-3-phosphate 3-phosphatidyltransferase, mitochondrial (Pgs1, Q8BHF7); CDP-diacylglycerol--glycerol-3-phosphate 3-phosphatidyltransferase, mitochondrial (Pgs1, Q8R4R7); Phosphatidylglycerophosphatase and protein-tyrosine phosphatase 1 (Ptpmt1, Q66GT5); Phosphatidylglycerophosphatase and protein-tyrosine phosphatase 1 (Ptpmt1, Q9D622); Glycerol-3-phosphate acyltransferase; Cardiolipin synthase

Genes in the diagram:
Gpam, Crls1

Metabolites:
Coenzyme A; Cytidine monophosphate; Cytidine triphosphate; Dihydroxyacetone phosphate; Eicosadienoyl-CoA; Glycerol 3-phosphate; Hydrogen Ion; LysoPA(18:1(9Z)/0:0); NAD; NADH; Oleoyl-CoA; PA(18:1(9Z)/20:2(11Z,14Z)); PG(16:0/16:0); Phosphate; Pyrophosphate; Water

References:
PMID 3027100, PMID 3755721, PMID 3015943, PMID 1721057, PMID 16682971, PMID 16141072